Sphingolipid metabolism - Sinorhizobium meliloti Rm41
KEGG pathway smi00600
Organism: Sinorhizobium meliloti Rm41 (Prokaryotes > Bacteria > Alphaproteobacteria > Sinorhizobium)
Projected from a reference pathway through KEGG orthologs, so not all of it need apply to this organism.
Class: Metabolism > Lipid metabolism

Reactions:
* Digalactosylceramide => Galactosylceramide. Digalactosylceramide + H2O <=> Galactosylceramide + D-Galactose (R04019, EC 3.2.1.22). Catalysed by alpha-galactosidase: melA1 (BN406_05140), melA3 (BN406_05145).
* Sulfatide => Galactosylceramide. Sulfatide + H2O <=> Galactosylceramide + Sulfate (R04856, EC 3.1.6.1). Catalysed by arylsulfatase: BN406_04320, BN406_04653.
* Lactosylceramide => Glucosylceramide. Lactosylceramide + H2O <=> Glucosylceramide + D-Galactose (R03355, EC 3.2.1.23). Catalysed by beta-galactosidase: lacZ (BN406_05132).
* Gangliotriaosylceramide-II3 sulfate => Lactosylceramide sulfate. Gangliotriaosylceramide-II3 sulfate + H2O <=> Lactosylceramide sulfate + N-Acetyl-D-galactosamine (R12963, EC 3.2.1.52). Catalysed by hexosaminidase: hexA (BN406_05831).
* Globoside => alpha-D-Galactosyl-(1->4)-beta-D-galactosyl-(1->4)-beta-D-glucosyl-(1<->1)-ceramide. alpha-D-Galactosyl-(1->4)-beta-D-galactosyl-(1->4)-beta-D-glucosyl-(1<->1)-ceramide + N-Acetyl-D-galactosamine <=> Globoside + H2O (R04184, EC 3.2.1.52). Catalysed by hexosaminidase: hexA.
* alpha-D-Galactosyl-(1->4)-beta-D-galactosyl-(1->4)-beta-D-glucosyl-(1<->1)-ceramide => Lactosylceramide. alpha-D-Galactosyl-(1->4)-beta-D-galactosyl-(1->4)-beta-D-glucosyl-(1<->1)-ceramide + H2O <=> D-Galactose + Lactosylceramide (R03618, EC 3.2.1.22). Catalysed by alpha-galactosidase: melA1, melA3.
* N-Acetyl-D-galactosaminyl-(N-acetylneuraminyl)-D-galactosyl-D-glucosylceramide => GM3. N-Acetyl-D-galactosaminyl-(N-acetylneuraminyl)-D-galactosyl-D-glucosylceramide + H2O <=> GM3 + N-Acetyl-D-galactosamine (R04586, EC 3.2.1.52). Catalysed by hexosaminidase: hexA.
* GA2 => Lactosylceramide. GA2 + H2O <=> Lactosylceramide + N-Acetyl-D-galactosamine (R03492, EC 3.2.1.52). Catalysed by hexosaminidase: hexA.
